One subsystem of KBase model GCF_000008205.1, a genome-scale metabolic model of Mesomycoplasma hyopneumoniae J: 16 reactions.
The model file names no subsystems; reactions are grouped by the subsystem or pathway that their identifiers have in BiGG, VMH, KEGG or MetaCyc, so a group may be only a fragment of its pathway.

reaction | equation | compartment | EC | gene rule | PMID
CTP:3-deoxy-D-manno-octulosonate cytidylyltransferase | CTP + KDO -> PPi + H+ + CMP-KDO | cytosol | 2.7.7.38 | - | -
CMP-3-deoxy-D-manno-oct-2-ulosonate:(KDO)-lipid IVA 3-deoxy-D-manno-oct-2-ulosonate transferase | CMP-KDO + KDO-lipid IV(A) -> CMP + H+ + kdo2-lipid iva | cytosol | 2.4.99.13 | - | -
Endotoxin Synthesis (lauroyl transferase) | kdo2-lipid iva + Dodecanoyl-ACP -> Lauroyl-KDO2-lipid IV(A) + ACP | cytosol | 2.3.1.-, 2.3.1.241 | - | -
Endotoxin Synthesis (myristoyl transferase) | Lauroyl-KDO2-lipid IV(A) + Myristoyl-ACP -> kdo2-lipid a + ACP | cytosol | 2.3.1.- | - | -
CMP-3-deoxy-D-manno-oct-2-ulosonate:lipid IVA 3-deoxy-D-manno-oct-2-ulosonate transferase | CMP-KDO + Lipid IV(A) -> CMP + H+ + KDO-lipid IV(A) | cytosol | 2.4.99.12 | - | -
(R)-3-Hydroxytetradecanoly-[acyl-carrier-protein]:UDP-N-acetyl-glucosamine 3-O-(3-hydroxytetradecanoyl)transferase | UDP-N-acetylglucosamine + H+ + HMA -> UDP-3-O-(beta-hydroxymyristoyl)-N-acetylglucosamine + ACP | cytosol | 2.3.1.129 | - | -
UDP-3-O-[(3R)-3-hydroxymyristoyl]-N-acetylglucosamine amidohydrolase | H2O + UDP-3-O-(beta-hydroxymyristoyl)-N-acetylglucosamine -> Acetate + UDP-3-O-(beta-hydroxymyristoyl)-D-glucosamine | cytosol | 3.5.1.108 | - | -
(3R)-3-hydroxymyristoyl-[acyl-carrier protein]:UDP-3-O-[(3R)-3-hydroxymyristoyl]-alpha-D-glucosamine N-acetyltransferase | UDP-3-O-(beta-hydroxymyristoyl)-D-glucosamine + HMA -> UDP-2,3-bis(3-hydroxytetradecanoyl)glucosamine + ACP | cytosol | 2.3.1.191 | - | -
UDP-2,3-bis[(3R)-3-hydroxymyristoyl]-alpha-D-glucosamine 2,3-bis[(3R)-3-hydroxymyristoyl]-beta-D-glucosaminyl 1-phosphate phosphohydrolase | H2O + UDP-2,3-bis(3-hydroxytetradecanoyl)glucosamine -> 2 H+ + UMP + Lipid X | cytosol | 3.6.1.54 | - | -
UDP-2,3-bis(3-hydroxytetradecanoyl)glucosamine:2,3-bis-(3-hydroxytetradecanoyl)-alpha-D-glucosaminyl-1-phosphate 2,3-bis(3-hydroxytetradecanoyl)-glucosaminyltransferase | UDP-2,3-bis(3-hydroxytetradecanoyl)glucosamine + Lipid X -> UDP + Lipid A disaccharide | cytosol | 2.4.1.182 | - | -
ATP:2,3,2',3'-tetrakis(3-hydroxytetradecanoyl)-D-glucosaminyl-beta-D-1,6-glucosaminyl-alpha-phosphate 4-O'-phosphotransferase | ATP + Lipid A disaccharide -> ADP + H+ + Lipid IV(A) | cytosol | 2.7.1.130 | - | -
D-glycero-beta-D-manno-heptose-7-phosphate aldose-ketose-isomerase | Sedoheptulose7-phosphate -> D-Glycero-D-manno-heptose7-phosphate | cytosol | 5.3.1.28 | - | -
ATP:D-glycero-beta-D-manno-heptose 7-phosphate 1-phosphotransferase | ATP + D-Glycero-D-manno-heptose7-phosphate -> ADP + H+ + D-Glycero-D-manno-heptose1-7-bisphosphate | cytosol | 2.7.1.167 | - | -
D-glycero-beta-D-manno-heptose 1,7-bisphosphate 7-phosphohydrolase | H2O + D-Glycero-D-manno-heptose1-7-bisphosphate -> Phosphate + D-Glycero-D-manno-heptose1-phosphate | cytosol | 3.1.3.82 | - | -
ATP:D-glycero-beta-D-manno-heptose 1-phosphate adenylyltransferase | ATP + D-Glycero-D-manno-heptose1-phosphate -> PPi + ADP-D-glycero-D-manno-heptose | cytosol | 2.7.7.70 | - | -
ADP-D-glycero-D-manno-heptose 6-epimerase | ADP-D-glycero-D-manno-heptose -> ADP-L-glycero-D-manno-heptose | cytosol | 5.1.3.20 | - | -

Subsystem: Lipopolysaccharide biosynthesis